One subsystem of Path2Models BMID000000140555, a genome-scale metabolic model of Brucella melitensis (strain M5-90): 28 reactions and 28 genes.
The model assigns no subsystems; reactions are grouped by the KEGG pathway of their KEGG reaction, so a group may be only a fragment of its pathway. Arrows are two-way because the pipeline did not curate directions.

1. GDP-L-fucose:NADP+ 4-oxidoreductase (3,5-epimerizing), EC 1.1.1.271
   H(+) + GDP-4-dehydro-6-deoxy-alpha-D-mannose(2-) + NADPH <=> GDP-beta-L-fucose(2-) + NADP(+)  (intracellular)
   Genes: BM590_B0388 or BM590_B0389
   KEGG R05692

2. UDP-N-acetylmuramate:NADP+ oxidoreductase, EC 1.1.1.158
   H(+) + UDP-N-acetyl-3-O-(1-carboxylatovinyl)-alpha-D-glucosamine + NADPH <=> NADP(+) + UDP-N-acetyl-alpha-D-muramate  (intracellular)
   Genes: BM590_A1430
   KEGG R03192

3. UDP-N-acetylmuramate:NADP+ oxidoreductase, EC 1.1.1.158
   H(+) + NADH(2-) + UDP-N-acetyl-3-O-(1-carboxylatovinyl)-alpha-D-glucosamine <=> UDP-N-acetyl-alpha-D-muramate + NAD(+)  (intracellular)
   Genes: BM590_A1430
   KEGG R03191

4. UDP-glucose:NAD+ 6-oxidoreductase, EC 1.1.1.22
   H2O + UDP-D-glucose(2-) + 2 NAD(+) <=> 3 H(+) + 2 NADH(2-) + UDP-alpha-D-glucuronate(3-)  (intracellular)
   Genes: BM590_B0515
   KEGG R00286

5. GDP-mannose 4,6-hydro-lyase (GDP-4-dehydro-6-deoxy-D-mannose-forming), EC 4.2.1.47
   H2O + GDP-4-dehydro-6-deoxy-alpha-D-mannose(2-) <=> GDP-alpha-D-mannose  (intracellular)
   Genes: BM590_A0538 or BM590_B0390
   KEGG R00888

6. GTP:alpha-D-mannose-1-phosphate guanylyltransferase, EC 2.7.7.13
   H(+) + GTP + alpha-D-mannose 1-phosphate(2-) <=> diphosphate(3-) + GDP-alpha-D-mannose  (intracellular)
   Genes: BM590_A0550 or BM590_B0336
   KEGG R00885

7. GDP:D-mannose-1-phosphate guanylyltransferase, EC 2.7.7.22
   H(+) + GDP-alpha-D-mannose + phosphate <=> H(+) + GDP(2-) + alpha-D-mannose 1-phosphate(2-)  (intracellular)
   Genes: BM590_A0550 or BM590_B0336
   KEGG R00883

8. D-mannose 6-phosphate 1,6-phosphomutase, EC 5.4.2.8
   alpha-D-mannose 1-phosphate(2-) <=> D-mannopyranose 6-phosphate(2-)  (intracellular)
   Genes: BM590_A0549 or BM590_B0337
   KEGG R01818

9. Protein-N(pai)-phosphohistidine:sugar N(pai)-phosphotransferase, EC 2.7.1.69
   2 H(+) + D-mannopyranose 6-phosphate(2-) + Protein histidine <=> D-mannopyranose + Protein N(pi)-phospho-L-histidine  (intracellular)
   Genes: BM590_A2079
   KEGG R02630

10. ATP:D-mannose 6-phosphotransferase, EC 2.7.1.1, 2.7.1.7
   H(+) + D-mannopyranose 6-phosphate(2-) + ADP <=> D-mannopyranose + ATP  (intracellular)
   Genes: BM590_A2079
   KEGG R01326

11. D-mannose-6-phosphate aldose-ketose-isomerase, EC 5.3.1.8
   beta-D-fructofuranose 6-phosphate(2-) <=> D-mannopyranose 6-phosphate(2-)  (intracellular)
   Genes: BM590_A0551
   KEGG R00772, R01819

12. UTP:alpha-D-glucose-1-phosphate uridylyltransferase, EC 2.7.7.9
   H(+) + diphosphate(3-) + UDP-D-glucose(2-) <=> H(+) + UTP (3-) + alpha-D-glucose 1-phosphate(2-)  (intracellular)
   Genes: BM590_B0073
   KEGG R00289

13. alpha-D-Glucose 1-phosphate 1,6-phosphomutase, EC 5.4.2.10, 5.4.2.2, 5.4.2.5, 5.4.2.6, 5.4.2.8
   alpha-D-glucose 6-phosphate(2-) <=> alpha-D-glucose 1-phosphate(2-)  (intracellular)
   Genes: BM590_A0058
   KEGG R00959

14. CTP:alpha-D-glucose-1-phosphate cytidylyltransferase, EC 2.7.7.33
   H(+) + diphosphate(3-) + CDP-D-glucose(2-) <=> H(+) + CTP(3-) + alpha-D-glucose 1-phosphate(2-)  (intracellular)
   Genes: BM590_B0413
   KEGG R00956

15. UTP:N-acetyl-alpha-D-glucosamine-1-phosphate uridylyltransferase, EC 2.7.7.23
   H(+) + diphosphate(3-) + UDP-N-acetyl-alpha-D-glucosamine(2-) <=> H(+) + UTP (3-) + N-acetyl-alpha-D-glucosamine 1-phosphate(2-)  (intracellular)
   Genes: BM590_B0555
   KEGG R00416

16. Acetyl-CoA:D-glucosamine-1-phosphate N-acetyltransferase, EC 2.3.1.157
   H(+) + CoA + N-acetyl-alpha-D-glucosamine 1-phosphate(2-) <=> acetyl-CoA(4-) + alpha-D-glucosamine 1-phosphate(1-)  (intracellular)
   Genes: BM590_B0555
   KEGG R05332

17. acetyl-CoA:D-glucosamine-6-phosphate N-acetyltransferase, EC 2.3.1.4
   H(+) + CoA + N-acetyl-D-glucosamine 6-phosphate <=> acetyl-CoA(4-) + 2-ammonio-2-deoxy-D-glucopyranose 6-phosphate(1-)  (intracellular)
   Genes: BM590_B0875
   KEGG R02058

18. L-glutamine:D-fructose-6-phosphate isomerase (deaminating), EC 2.6.1.16
   L-glutamine zwitterion + beta-D-fructofuranose 6-phosphate(2-) <=> 2-ammonio-2-deoxy-D-glucopyranose 6-phosphate(1-) + L-glutamate  (intracellular)
   Genes: BM590_B0554 or BM590_B0876
   KEGG R00768

19. N-Acetyl-D-glucosamine-6-phosphate amidohydrolase, EC 3.5.1.25
   H2O + N-acetyl-D-glucosamine 6-phosphate <=> acetate + 2-ammonio-2-deoxy-D-glucopyranose 6-phosphate(1-)  (intracellular)
   Genes: BM590_B0875
   KEGG R02059

20. D-Glucosamine 1-phosphate 1,6-phosphomutase, EC 5.4.2.10, 5.4.2.2
   alpha-D-glucosamine 1-phosphate(1-) <=> 2-ammonio-2-deoxy-D-glucopyranose 6-phosphate(1-)  (intracellular)
   Genes: BM590_A1682
   KEGG R02060

21. D-glucosamine-6-phosphate aminohydrolase (ketol isomerizing), EC 3.5.99.6
   H2O + 2-ammonio-2-deoxy-D-glucopyranose 6-phosphate(1-) <=> NH4(+) + beta-D-fructofuranose 6-phosphate(2-)  (intracellular)
   Genes: BM590_B0554 or BM590_B0876
   KEGG R00765

22. alpha-D-Glucose 6-phosphate ketol-isomerase, EC 5.3.1.9
   beta-D-fructofuranose 6-phosphate(2-) <=> alpha-D-glucose 6-phosphate(2-)  (intracellular)
   Genes: BM590_A0313
   KEGG R02740

23. ATP:alpha-D-glucose 6-phosphotransferase, EC 2.7.1.1, 2.7.1.2
   H(+) + alpha-D-glucose 6-phosphate(2-) + ADP <=> ATP + alpha-D-glucose  (intracellular)
   Genes: BM590_B1023
   KEGG R01786

24. Polyphosphate:D-glucose 6-phosphotransferase, EC 2.7.1.63
   an oligophosphate + alpha-D-glucose <=> an oligophosphate + alpha-D-glucose 6-phosphate(2-)  (intracellular)
   Genes: BM590_B1023
   KEGG R02189

25. ATP:D-fructose 6-phosphotransferase, EC 2.7.1.1, 2.7.1.4
   H(+) + ADP + beta-D-fructofuranose 6-phosphate(2-) <=> beta-D-fructofuranose + ATP  (intracellular)
   Genes: BM590_A0117
   KEGG R00760, R00867

26. UDP-glucose 4-epimerase, EC 5.1.3.2
   UDP-D-glucose(2-) <=> UDP-alpha-D-galactose  (intracellular)
   Genes: BM590_A0727 or BM590_A1063 or BM590_B0512
   KEGG R00291

27. Phosphoenolpyruvate:UDP-N-acetyl-D-glucosamine 1-carboxyvinyl-transferase, EC 2.5.1.7
   UDP-N-acetyl-alpha-D-glucosamine(2-) + phosphoenolpyruvate <=> UDP-N-acetyl-3-O-(1-carboxylatovinyl)-alpha-D-glucosamine + phosphate  (intracellular)
   Genes: BM590_A0285
   KEGG R00660

28. chitobiose N-acetylglucosaminohydrolase, EC 3.2.1.52
   N,N'-diacetylchitobiose + H2O <=> 2 N-acetyl-D-glucosamine  (intracellular)
   Genes: BM590_A0886
   KEGG R00022, R06141

Subsystem: Amino sugar and nucleotide sugar metabolism